Path2Models BMID000000141129: Reactions with no subsystem (part 1 of 4)
Organism: Meiothermus silvanus (strain ATCC 700542 / DSM 9946 / VI-R2)
652 reactions and 436 genes.

reaction | equation | compartment | EC | gene rule | PMID
MNXR14767_i: Cystathionine L-homocysteine-lyase (deaminating) | H2O + cystathionine ⇌ homocysteine zwitterion + NH4(+) + pyruvate | intracellular | 4.4.1.8 | Mesil_3169 | -
MNXR1067_i: R07641 | 2 H(+) + carbamoyl phosphate(2-) + 2 ADP + phosphate ⇌ NH4(+) + 2 ATP + bicarbonate | intracellular | 6.3.4.16, 6.3.5.5 | MetaCyc_GJ9Q_2313_MONOMER or MetaCyc_GJ9Q_2397_MONOMER | -
MNXR48675_i: biotin-carboxyl-carrier-protein:carbon-dioxide ligase (ADP-forming) | ATP + bicarbonate + Holo-[carboxylase] ⇌ Carboxybiotin-carboxyl-carrier protein + ADP + phosphate | intracellular | 6.3.4.14 | Mesil_2028 or Mesil_0193 or Mesil_0194 or Mesil_2027 | -
MNXR48676_i: Acetyl-CoA:carbon-dioxide ligase (ADP-forming) | acetyl-CoA(4-) + Carboxybiotin-carboxyl-carrier protein ⇌ malonyl-CoA(5-) + Holo-[carboxylase] | intracellular | 6.4.1.2 | Mesil_0193 or Mesil_0194 or Mesil_2027 or Mesil_2028 | -
MNXR62080_i | H(+) + ADP + phosphate + (S)-methylmalonyl-CoA ⇌ ATP + bicarbonate + propanoyl-CoA | intracellular | 6.4.1.3 | MetaCyc_GJ9Q_3218_MONOMER | -
MNXR61852_i | H(+) + ADP + phosphate + malonyl-CoA ⇌ acetyl-CoA(4-) + ATP + bicarbonate | intracellular | 6.4.1.2 | MetaCyc_GJ9Q_2065_MONOMER or MetaCyc_GJ9Q_197_MONOMER | -
MNXR62030_i | H(+) + ADP + phosphate + 3-methylglutaconyl-CoA ⇌ ATP + bicarbonate + 3-methylcrotonyl-CoA | intracellular | 6.4.1.4 | MetaCyc_GJ9Q_2222_MONOMER | -
MNXR20175_i | H(+) + a carboxylated-biotinylated [BCCP dimer] + ADP + phosphate ⇌ ATP + bicarbonate + a biotinylated [BCCP dimer] | intracellular | 6.3.4.14 | MetaCyc_GJ9Q_2066_MONOMER | -
MNXR61460_i | H(+) + NADH(2-) + bicarbonate + propanoyl-CoA ⇌ CoA + H2O + 2-methyl-3-oxopropanoate + NAD(+) | intracellular | 1.2.1.27 | MetaCyc_GJ9Q_1909_MONOMER | -
MNXR15207_i: 2-Propyn-1-al:NAD+ oxidoreductase | H2O + prop-2-ynal + NAD(+) ⇌ 2 H(+) + NADH(2-) + propynoate | intracellular | 1.2.1.3 | Mesil_2080 | -
MNXR4132_i: pyruvate:NAD+ 2-oxidoreductase (CoA-acetylating) | CoA + pyruvate + NAD(+) ⇌ NADH(2-) + CO(2) + acetyl-CoA(4-) | intracellular | 1.2.1.-, 1.2.1.51, 1.2.4.1, 1.8.1.4, 2.3.1.12 | Mesil_1132 or Mesil_1134 or Mesil_1851 or Mesil_1852 or Mesil_1945 or Mesil_3112 or Mesil_3113 or MetaCyc_GJ9Q_3164_MONOMER | -
R10219_i: Tetrahydrosarcinapterin + Acetyl-CoA <=> 5-Methyl-H4SPT + CoA + CO | 5,6,7,8-tetrahydrosarcinapterin + acetyl-CoA(4-) ⇌ 5-methyltetrahydrosarcinapterin(4-) + CoA + carbon monoxide(1+) | intracellular | 2.3.1.- | Mesil_2696 or Mesil_2698 | -
MNXR61851_i | CoA + acetoacetyl-CoA ⇌ 2 acetyl-CoA(4-) | intracellular | 2.3.1.9 | MetaCyc_GJ9Q_1641_MONOMER or MetaCyc_GJ9Q_2362_MONOMER | -
MNXR62028_i | CoA + 2-methylacetoacetyl-CoA(4-) ⇌ acetyl-CoA(4-) + propanoyl-CoA | intracellular | 2.3.1.9 | MetaCyc_GJ9Q_1641_MONOMER or MetaCyc_GJ9Q_2362_MONOMER | -
MNXR62625_i | CoA + β-ketovaleryl-CoA ⇌ acetyl-CoA(4-) + propanoyl-CoA | intracellular | 2.3.1.9 | MetaCyc_GJ9Q_1641_MONOMER or MetaCyc_GJ9Q_2362_MONOMER | -
MNXR62331_i | H(+) + NADH(2-) + bicarbonate + propanoyl-CoA ⇌ CoA + H2O + NAD(+) + (S)-methylmalonate semialdehyde | intracellular | 1.2.1.27 | - | -
RXN-14056 | (R)-methylmalonate-semialdehyde ⇌ (S)-methylmalonate semialdehyde | intracellular | - | - | -
MNXR595_i: 2-Oxoglutarate dehydrogenase complex | CoA + 2-oxoglutarate + NAD(+) ⇌ NADH(2-) + CO(2) + succinyl-CoA(5-) | intracellular | 1.2.1.52, 1.2.4.2, 1.8.1.4, 2.3.1.61 | Mesil_1132 or Mesil_1943 or Mesil_1944 or Mesil_1945 | -
MNXR48459_i: 3-methyl-2-oxobutanoate:[dihydrolipoyllysine-residue (2-methylpropanoyl)transferase] lipoyllysine 2-oxidoreductase (decarboxylating, acceptor-2-methylpropanoylating) | H(+) + 3-methyl-2-oxobutanoate + Enzyme N6-(lipoyl)lysine ⇌ CO(2) + [Dihydrolipoyllysine-residue (2-methylpropanoyl)transferase] S-(2-methylpropanoyl)dihydrolipoyllysine | intracellular | 1.2.4.4 | Mesil_1135 or Mesil_1136 | -
MNXR48658_i: (S)-3-Methyl-2-oxopentanoate:[dihydrolipoyllysine-residue (2-methylpropanoyl)transferase] lipoyllysine 2-oxidoreductase (decarboxylating, acceptor-2-methylpropanoylating) | H(+) + (S)-3-methyl-2-oxovalerate + Enzyme N6-(lipoyl)lysine ⇌ CO(2) + [Dihydrolipoyllysine-residue (2-methylpropanoyl)transferase] S-(2-methylbutanoyl)dihydrolipoyllysine | intracellular | 1.2.4.4 | Mesil_1135 or Mesil_1136 | -
MNXR48460_i: 4-methyl-2-oxopentanoate:[dihydrolipoyllysine-residue (2-methylpropanoyl)transferase] lipoyllysine 2-oxidoreductase (decarboxylating, acceptor-2-methylpropanoylating) | H(+) + 4-methyl-2-oxopentanoate + Enzyme N6-(lipoyl)lysine ⇌ CO(2) + [Dihydrolipoyllysine-residue (2-methylpropanoyl)transferase] S-(3-methylbutanoyl)dihydrolipoyllysine | intracellular | 1.2.4.4 | Mesil_1135 or Mesil_1136 | -
MNXR48458_i: 2-oxoglutarate:[dihydrolipoyllysine-residue succinyltransferase]-lipoyllysine 2-oxidoreductase (decarboxylating, acceptor-succinylating) | 2 H(+) + 2-oxoglutarate + Enzyme N6-(lipoyl)lysine ⇌ CO(2) + [Dihydrolipoyllysine-residue succinyltransferase] S-succinyldihydrolipoyllysine | intracellular | 1.2.4.2 | Mesil_1132 or Mesil_1943 or Mesil_1944 or Mesil_1945 | -
MNXR55811_i: (1R,2S)-1-hydroxybutane-1,2,4-tricarboxylate:NAD+ oxidoreductase (decarboxylating) | H(+) + oxalo-glutarate ⇌ CO(2) + 2-oxoadipate(2-) | intracellular | 1.1.1.87 | Mesil_1337 | -
MNXR5662_i: RXN-13158.c | NAD(+) + (2R,3S)-3-isopropylmalate(2-) ⇌ NADH(2-) + CO(2) + 4-methyl-2-oxopentanoate | intracellular | 1.1.1.85 | Mesil_1601 or MetaCyc_GJ9Q_1358_MONOMER or MetaCyc_GJ9Q_1630_MONOMER | -
MNXR61998_i | H(+) + 4-methyl-2-oxopentanoate + an [apo BCAA dehydrogenase E2 protein] N6-lipoyl-L-lysine ⇌ a [apo BCAA dehydrogenase E2 protein] N6-S-[3-methylbutanoyl]dihydrolipoyl-L-lysine + CO(2) | intracellular | 1.2.4.4 | MetaCyc_GJ9Q_1154_MONOMER or MetaCyc_GJ9Q_1887_MONOMER | -
MNXR61993_i | a [apo BCAA dehydrogenase E2 protein] N6-S-[3-methylbutanoyl]dihydrolipoyl-L-lysine + CoA ⇌ an [apo BCAA dehydrogenase E2 protein] N6-dihydrolipoyl-L-lysine + isovaleryl-CoA | intracellular | 2.3.1.168 | - | -
MNXR22918_i | H(+) + NADH(2-) + an [apo BCAA dehydrogenase E2 protein] N6-lipoyl-L-lysine ⇌ an [apo BCAA dehydrogenase E2 protein] N6-dihydrolipoyl-L-lysine + NAD(+) | intracellular | 1.8.1.4 | MetaCyc_GJ9Q_229_MONOMER | -
MNXR19382_i | isobutyryl-CoA + an [apo BCAA dehydrogenase E2 protein] N6-dihydrolipoyl-L-lysine ⇌ an [apo BCAA dehydrogenase E2 protein] N6-S-[2-methylpropanoyl]dihydrolipoyl-L-lysine + CoA | intracellular | 2.3.1.168 | MetaCyc_GJ9Q_229_MONOMER | -
MNXR61463_i | H(+) + 3-methyl-2-oxobutanoate + an [apo BCAA dehydrogenase E2 protein] N6-lipoyl-L-lysine ⇌ an [apo BCAA dehydrogenase E2 protein] N6-S-[2-methylpropanoyl]dihydrolipoyl-L-lysine + CO(2) | intracellular | 1.2.4.4 | MetaCyc_GJ9Q_229_MONOMER or MetaCyc_GJ9Q_1154_MONOMER or MetaCyc_GJ9Q_1887_MONOMER | -
MNXR11510_i | 2 H(+) + urea-1-carboxylate + ADP + phosphate ⇌ urea + CO(2) + H2O + ATP | intracellular | 6.3.4.6 | - | -
MNXR62608_i | CO(2) + phosphoenolpyruvate + IDP ⇌ ITP(3-) + oxaloacetate | intracellular | 4.1.1.32 | MetaCyc_GJ9Q_631_MONOMER | -
MNXR1171_i: citrate oxaloacetate-lyase (forming acetate from the pro-S carboxymethyl group of citrate) | citrate ⇌ acetate + oxaloacetate | intracellular | 4.1.3.6 | Mesil_1621 | -
MNXR15807_i: O3-acetyl-L-serine:thiosulfate 2-amino-2-carboxyethyltransferase (reducing, L-cysteine-forming) | H(+) + thioredoxin + trioxidosulfanidosulfate(1-) + O-acetyl-L-serine zwitterion ⇌ thioredoxin disulfide + acetate + L-cysteine zwitterion + HSO(3)(-) | intracellular | 2.5.1.47, 2.5.1.49, 4.2.99.8 | Mesil_1087 or Mesil_1988 or Mesil_3154 or Mesil_3308 | -
MNXR585_i: O-acetyl-L-homoserine:methanethiol 3-amino-3-carboxypropyltransferase | H(+) + acetate + L-methionine zwitterion ⇌ methanethiol + O-acetyl-L-homoserine zwitterion | intracellular | 2.5.1.49, 4.2.99.10 | MetaCyc_GJ9Q_1984_MONOMER or MetaCyc_GJ9Q_2026_MONOMER or MetaCyc_GJ9Q_3206_MONOMER | -
RXN-14007 | 1-methylthio-xylulose 5-phosphate: C6H11O7PS + 2 H(+) ⇌ 1-deoxy-D-xylulose 5-phosphate(2-) + methanethiol | intracellular | - | MetaCyc_GJ9Q_330_MONOMER | -
MNXR17318_i: R07464 | 4-methyl-5-(2-phosphonatooxyethyl)thiazole(2-) ⇌ C15815 + 1-deoxy-D-xylulose 5-phosphate(2-) + L-tyrosine zwitterion | intracellular | - | Mesil_0368 | -
MNXR17319_i: R07465 | 2-iminoacetate + C15815 + L-tyrosine zwitterion ⇌ 4-methyl-5-(2-phosphonatooxyethyl)thiazole(2-) | intracellular | - | Mesil_0368 | -
MNXR24802_i | 2-iminoacetate + 1-deoxy-D-xylulose 5-phosphate(2-) + a thiocarboxy-adenylated-[ThiS-Protein] ⇌ a ThiS sulfur-carrier protein + 2 H2O + (R,Z)- 2-(2-carboxy-4-methylthiazol-5(2H)-ylidene)ethyl phosphate | intracellular | 2.8.1.10 | - | -
MNXR24017_i | diphosphate(3-) + a carboxy-adenylated-[ThiS sulfur-carrier protein] ⇌ a ThiS sulfur-carrier protein + ATP | intracellular | 2.7.7.73 | - | -
MNXR62641_i | 2 H(+) + 2-Methyl-4-amino-5-hydroxymethylpyrimidine diphosphate + (R,Z)- 2-(2-carboxy-4-methylthiazol-5(2H)-ylidene)ethyl phosphate ⇌ diphosphate(3-) + CO(2) + thiamine(1+) monophosphate(2-) | intracellular | 2.5.1.3 | MetaCyc_GJ9Q_377_MONOMER | -
MNXR62640_i | 2 H(+) + 2-Methyl-4-amino-5-hydroxymethylpyrimidine diphosphate + 2-(2-carboxy-4-methylthiazol-5-yl)ethyl phosphate ⇌ diphosphate(3-) + CO(2) + thiamine(1+) monophosphate(2-) | intracellular | 2.5.1.3 | MetaCyc_GJ9Q_377_MONOMER | -
MNXR731_i: R03758 | 2 H(+) + L-2-amino-3-oxobutanoate ⇌ ammonioacetone + CO(2) | intracellular | 1.1.1.103 | - | -
MNXR55423_i: R09094 | H(+) + formate ⇌ CO(2) + H2 | intracellular | - | MetaCyc_GJ9Q_2168_MONOMER | -
MNXR64061_i | H(+) + 2-carboxyl-cerotoyl-CoA ⇌ hexacosanoyl-CoA + CO(2) | intracellular | 6.4.1.3 | MetaCyc_GJ9Q_3218_MONOMER | -
MNXR55115_i | H(+) + H(+) + 3-ureido-isobutyrate + H2O ⇌ CO(2) + NH4(+) + (R)-3-aminoisobutyric acid zwitterion | intracellular | 3.5.1.6 | MetaCyc_GJ9Q_2497_MONOMER | -
MNXR24112_i | H(+) + pyruvate + a [pyruvate dehydrogenase E2 protein] N6-lipoyl-L-lysine ⇌ CO(2) + a [pyruvate dehydrogenase E2 protein] N6-S-acetyldihydrolipoyl-L-lysine | intracellular | 1.2.4.1 | MetaCyc_GJ9Q_1153_MONOMER or MetaCyc_GJ9Q_3164_MONOMER | -
MNXR24111_i | CoA + a [pyruvate dehydrogenase E2 protein] N6-S-acetyldihydrolipoyl-L-lysine ⇌ a [pyruvate dehydrogenase E2 protein] N6-dihydrolipoyl-L-lysine + acetyl-CoA(4-) | intracellular | 2.3.1.12 | - | -
MNXR24110_i | H(+) + NADH(2-) + a [pyruvate dehydrogenase E2 protein] N6-lipoyl-L-lysine ⇌ a [pyruvate dehydrogenase E2 protein] N6-dihydrolipoyl-L-lysine + NAD(+) | intracellular | 1.8.1.4 | - | -
MNXR55626_i: (1R,2S)-1-hydroxybutane-1,2,4-tricarboxylate:NAD+ oxidoreductase (decarboxylating) | H(+) + NADH(2-) + oxalo-glutarate ⇌ NAD(+) + (1R,2S)-homoisocitrate | intracellular | 1.1.1.155, 1.1.1.87 | Mesil_1337 | -
MNXR8932_i: (R)-2-hydroxybutane-1,2,4-tricarboxylate hydro-lyase [(1R,2S)-1-hydroxybutane-1,2,4-tricarboxylate-forming] | (1R,2S)-homoisocitrate ⇌ (2R)-homocitrate | intracellular | 4.2.1.114 | Mesil_0441 or Mesil_0442 | -
MNXR2968_i: L-Histidinol:NAD+ oxidoreductase | 3 H(+) + 2 NADH(2-) + L-histidine zwitterion ⇌ L-histidinol(1+) + H2O + 2 NAD(+) | intracellular | 1.1.1.23 | Mesil_2365 or MetaCyc_GJ9Q_2406_MONOMER | -
MNXR63912_i | H(+) + NADH(2-) + L-glutamine residue ⇌ an ubiquinol + NAD(+) | intracellular | 1.6.5.3, 1.6.5.9 | MetaCyc_GJ9Q_3487_MONOMER or MetaCyc_GJ9Q_1294_MONOMER | -
MNXR63984_i | H(+) + an ubiquinol + (S)-1-pyrroline-5-carboxylate ⇌ L-proline + L-glutamine residue | intracellular | - | MetaCyc_GJ9Q_3176_MONOMER | -
MNXR62271_i | ethanol + L-glutamine residue ⇌ an ubiquinol + acetaldehyde | intracellular | 1.1.5.5 | MetaCyc_GJ9Q_2904_MONOMER | -
MNXR64189_i | succinate(2-) + L-glutamine residue ⇌ an ubiquinol + fumarate(2-) | intracellular | 1.3.5.1 | MetaCyc_GJ9Q_1460_MONOMER or MetaCyc_GJ9Q_1461_MONOMER | -
MNXR61961_i | beta-D-glucose + L-glutamine residue ⇌ an ubiquinol + D-glucono-1,5-lactone | intracellular | 1.1.5.2 | MetaCyc_GJ9Q_2885_MONOMER | -
MNXR63940_i | nitrite + H2O + L-glutamine residue ⇌ an ubiquinol + nitrate | intracellular | 1.7.99.4 | MetaCyc_GJ9Q_250_MONOMER or MetaCyc_GJ9Q_252_MONOMER or MetaCyc_GJ9Q_253_MONOMER or MetaCyc_GJ9Q_2168_MONOMER | -
MNXR63900_i | L-glutamine residue + sn-glycerol 3-phosphate(2-) ⇌ an ubiquinol + glycerone phosphate | intracellular | 1.1.5.3 | MetaCyc_GJ9Q_2866_MONOMER | -
MNXR61449_i | 2 a reduced c-type cytochrome + L-glutamine residue ⇌ an ubiquinol + 2 ferricytochrome c | intracellular | 1.10.2.2 | - | -
MNXR63948_i | (S)-dihydroorotate + L-glutamine residue ⇌ an ubiquinol + orotate | intracellular | 1.3.5.2, 1.3.99.11 | MetaCyc_GJ9Q_2147_MONOMER | -
MNXR62045_i | 5 H(+) + NADH(2-) + L-glutamine residue ⇌ 4 H(+) + an ubiquinol + NAD(+) | intracellular | 1.6.5.3 | MetaCyc_GJ9Q_3487_MONOMER or MetaCyc_GJ9Q_1291_MONOMER or MetaCyc_GJ9Q_1292_MONOMER or MetaCyc_GJ9Q_1294_MONOMER or MetaCyc_GJ9Q_1295_MONOMER or MetaCyc_GJ9Q_1304_MONOMER or MetaCyc_GJ9Q_1303_MONOMER | -
MNXR22324_i | H(+) + NADH(2-) + 3,22-dioxochol-4-en-24-oyl-CoA ⇌ NAD(+) + 22-hydroxy-3-oxochol-4-en-24-oyl-CoA | intracellular | 1.1.1.35 | MetaCyc_GJ9Q_1833_MONOMER | -
MNXR62429_i | H(+) + NADH(2-) + acetoacetyl-CoA ⇌ (S)-3-hydroxybutanoyl-CoA(4-) + NAD(+) | intracellular | 1.1.1.35 | MetaCyc_GJ9Q_1833_MONOMER | -
MNXR61626_i | H(+) + NADPH + acetoacetyl-CoA ⇌ (S)-3-hydroxybutanoyl-CoA(4-) + NADP(+) | intracellular | 1.1.1.157 | MetaCyc_GJ9Q_1491_MONOMER or MetaCyc_GJ9Q_2356_MONOMER | -
RXN-14050 | 1-pyrroline-3-hydroxy-5-carboxylate + NADP(+) + 2 H2O ⇌ NADPH + H(+) + 4-hydroxy-L-glutamate: C5H8NO5 | intracellular | - | MetaCyc_GJ9Q_3178_MONOMER | -
MNXR14636_i: primary_alcohol:NADP+ oxidoreductase | H(+) + aldehyde + NADPH ⇌ NADP(+) + a primary alcohol | intracellular | 1.1.1.2, 1.1.1.71 | MetaCyc_GJ9Q_118_MONOMER or MetaCyc_GJ9Q_2904_MONOMER | -
MNXR59196_i: Glycerophosphodiester glycerophosphohydrolase | H2O + glycerol 1-phosphodiester ⇌ H(+) + sn-glycerol 3-phosphate(2-) + a primary alcohol | intracellular | 3.1.4.46 | MetaCyc_GJ9Q_3244_MONOMER | -
MNXR59173_i: Carboxylic-ester hydrolase | H(+) + fatty acid anion + a primary alcohol ⇌ carboxylic ester + H2O | intracellular | 3.1.1.1 | MetaCyc_GJ9Q_614_MONOMER or MetaCyc_GJ9Q_1747_MONOMER or MetaCyc_GJ9Q_3074_MONOMER | -
MNXR56440_i: phosphate-monoester phosphohydrolase | a primary alcohol + phosphate ⇌ phosphate monoester (0) + H2O | intracellular | 3.1.3.1, 3.1.3.2 | MetaCyc_GJ9Q_3208_MONOMER or MetaCyc_GJ9Q_230_MONOMER or MetaCyc_GJ9Q_2476_MONOMER | -
MNXR37389_i: alcohol:azurin oxidoreductase | a primary alcohol + an oxidized azurin ⇌ aldehyde + a reduced azurin | intracellular | 1.1.9.1 | MetaCyc_GJ9Q_2904_MONOMER | -
MNXR37386_i | 2 an oxidized cytochrome cL + a primary alcohol ⇌ 2 a reduced cytochrome cL + aldehyde | intracellular | 1.1.2.7 | MetaCyc_GJ9Q_2904_MONOMER | -
MNXR37387_i | a primary alcohol + 2 an oxidized cytochrome c550 ⇌ aldehyde + 2 a reduced cytochrome c550 | intracellular | 1.1.2.8 | MetaCyc_GJ9Q_2904_MONOMER | -
MNXR7114_i: aldehyde:NADP+ oxidoreductase | H2O + aldehyde + NADP(+) ⇌ 2 H(+) + NADPH + fatty acid anion | intracellular | 1.2.1.4, 1.2.1.5 | MetaCyc_GJ9Q_2118_MONOMER | -
MNXR63220_i | H2O + fatty aldehyde + NAD(+) ⇌ H(+) + NADH(2-) + fatty acid anion | intracellular | 1.2.1.3 | MetaCyc_GJ9Q_2352_MONOMER | -
MNXR35946_i: Monocarboxylic acid amide amidohydrolase | H2O + monocarboxylic acid amide ⇌ H(+) + NH4(+) + fatty acid anion | intracellular | 3.5.1.4 | MetaCyc_GJ9Q_426_MONOMER or MetaCyc_GJ9Q_2245_MONOMER | -
MNXR61872_i | H2O + an N-acylated aliphatic-L-amino acid ⇌ fatty acid anion + an aliphatic L-amino acid | intracellular | 3.5.1.14 | MetaCyc_GJ9Q_1626_MONOMER | -
MNXR6741_i: Acyl phosphate phosphohydrolase | H(+) + fatty acid anion + phosphate ⇌ acyl monophosphate + H2O | intracellular | 3.6.1.7 | MetaCyc_GJ9Q_2298_MONOMER | -
MNXR37222_i | 4 H(+) + H2O + 4 porphobilinogen(1-) ⇌ 4 H(+) + 4 NH4(+) + hydroxymethylbilane | intracellular | 2.5.1.61 | MetaCyc_GJ9Q_360_MONOMER or MetaCyc_GJ9Q_3032_MONOMER | -
MNXR32575_i | H2O + uroporphyrinogen III(8-) ⇌ hydroxymethylbilane | intracellular | 4.2.1.75 | MetaCyc_GJ9Q_3033_MONOMER | -
MNXR20390_i | a [glycine-cleavage complex H protein] N6-aminomethyldihydrolipoyl-L-lysine + (6S)-5,6,7,8-tetrahydrofolate ⇌ a [glycine-cleavage complex H protein] N6-dihydrolipoyl-L-lysine + NH4(+) + (6R)-5,10-methylenetetrahydrofolate | intracellular | 2.1.2.10 | MetaCyc_GJ9Q_2043_MONOMER | -
MNXR23378_i | H(+) + NADH(2-) + a [glycine-cleavage complex H protein] N6-lipoyl-L-lysine ⇌ a [glycine-cleavage complex H protein] N6-dihydrolipoyl-L-lysine + NAD(+) | intracellular | 1.8.1.4 | - | -
MNXR21331_i | H(+) + NADH(2-) + 4-hydroxybenzoyl-acetyl-CoA ⇌ 3-(4-hydroxyphenyl)-3-hydroxy-propionyl-CoA + NAD(+) | intracellular | 1.1.1.35 | MetaCyc_GJ9Q_1833_MONOMER | -
MNXR21330_i | H2O + 4-coumaroyl-CoA ⇌ 3-(4-hydroxyphenyl)-3-hydroxy-propionyl-CoA | intracellular | 4.2.1.17 | MetaCyc_GJ9Q_1268_MONOMER or MetaCyc_GJ9Q_1738_MONOMER or MetaCyc_GJ9Q_1740_MONOMER or MetaCyc_GJ9Q_3054_MONOMER | -
MNXR62629_i | H(+) + NADH(2-) + 3-oxohexanoyl-CoA ⇌ (S)-3-hydroxyhexanoyl-CoA + NAD(+) | intracellular | 1.1.1.35 | MetaCyc_GJ9Q_1833_MONOMER | -
MNXR62610_i | H(+) + NADH(2-) + 3-oxodecanoyl-CoA ⇌ (S)-3-hydroxydecanoyl-CoA + NAD(+) | intracellular | 1.1.1.35 | MetaCyc_GJ9Q_1833_MONOMER | -
MNXR22345_i | H(+) + NADH(2-) + 3-[(3aS,4S,5R,7aS)-5-hydroxy-7a-methyl-1-oxo-octahydro-1H-inden-4-yl]-3-oxopropanoyl-CoA ⇌ NAD(+) + 3-[(3aS,4S,5R,7aS)-5-hydroxy-7a-methyl-1-oxo-octahydro-1H-inden-4-yl]-3-hydroxypropanoyl-CoA | intracellular | 1.1.1.35 | MetaCyc_GJ9Q_1833_MONOMER | -
MNXR22344_i | H2O + (2E)-3-[(3aS,4S,5R,7aS)-5-hydroxy-7a-methyl-1-oxo-octahydro-1H-inden-4-yl]prop-2-enoyl-CoA ⇌ 3-[(3aS,4S,5R,7aS)-5-hydroxy-7a-methyl-1-oxo-octahydro-1H-inden-4-yl]-3-hydroxypropanoyl-CoA | intracellular | 4.2.1.- | - | -
MNXR37719_i | 5,6,7,8-tetrahydrobiopterin + NAD(+) ⇌ H(+) + NADH(2-) + 7,8-dihydrobiopterin | intracellular | 1.5.1.- | - | -
MNXR37718_i | 4a-hydroxytetrahydrobiopterin ⇌ H2O + 7,8-dihydrobiopterin | intracellular | 4.2.1.96 | MetaCyc_GJ9Q_1979_MONOMER | -
MNXR22320_i | H(+) + NADH(2-) + 3,24-dioxocholest-4-en-26-oyl-CoA ⇌ NAD(+) + 24-hydroxy-3-oxocholest-4-en-26-oyl-CoA | intracellular | 1.1.1.35 | MetaCyc_GJ9Q_1833_MONOMER | -
MNXR61444_i | H(+) + NADH(2-) + 3-oxo-fatty acyl-CoA(4-) ⇌ a (3S)-3-hydroxyacyl-CoA + NAD(+) | intracellular | 1.1.1.211, 1.1.1.35 | MetaCyc_GJ9Q_1833_MONOMER | -
MNXR20333_i | H2O + a trans-2-enoyl-CoA ⇌ a (3S)-3-hydroxyacyl-CoA | intracellular | 4.2.1.17, 4.2.1.74 | MetaCyc_GJ9Q_1268_MONOMER or MetaCyc_GJ9Q_1738_MONOMER or MetaCyc_GJ9Q_1740_MONOMER or MetaCyc_GJ9Q_3054_MONOMER | -
RXN66-479 | phytenal: C20H38O + NAD(+) + H2O ⇌ phytenate: C20H37O2 + NADH(2-) + 2 H(+) | intracellular | - | MetaCyc_GJ9Q_2352_MONOMER | -
MNXR64144_i | H2O + fatty aldehyde + NAD(+) ⇌ 2 H(+) + NADH(2-) + a 2,3,4-saturated fatty acid | intracellular | 1.2.1.- | MetaCyc_GJ9Q_2352_MONOMER | -
MNXR23953_i | H(+) + NADH(2-) + a trans tetradec-2-enoyl-[acp] ⇌ a myristoyl-[acp] + NAD(+) | intracellular | 1.3.1.9 | MetaCyc_GJ9Q_311_MONOMER | -
MNXR37885_i | CO(2) + a 3-oxo-palmitoyl-[acp] + holo-[acyl-carrier protein] ⇌ a myristoyl-[acp] + a malonyl-[acp] | intracellular | 2.3.1.41 | - | -
MNXR63797_i | H(+) + a myristoyl-[acp] + malonyl-CoA ⇌ CoA + CO(2) + a 3-oxo-palmitoyl-[acp] | intracellular | 2.3.1.41 | MetaCyc_GJ9Q_2606_MONOMER | -
MNXR23882_i | H(+) + NADPH + a 3-oxo-palmitoyl-[acp] ⇌ an (R)-3-hydroxypalmitoyl-[acp] + NADP(+) | intracellular | 1.1.1.100 | - | -
MNXR20008_i | H2O + a trans hexadecenoyl-[acp] ⇌ an (R)-3-hydroxypalmitoyl-[acp] | intracellular | 4.2.1.59 | - | -
MNXR3146_i | H(+) + (S)-2-hydroxy-2-ethyl-3-oxobutanoate + NADPH ⇌ (2R,3R)-2,3-dihydroxy-3-methylpentanoate + NADP(+) | intracellular | 1.1.1.86 | MetaCyc_GJ9Q_2181_MONOMER | -
MNXR20331_i | H(+) + a trans-2-enoyl-[acyl-carrier protein] + NADPH ⇌ NADP(+) + a 2,3,4-saturated fatty acyl-[acp] | intracellular | 1.3.1.10 | - | -
MNXR20330_i | H(+) + NADH(2-) + a trans-2-enoyl-[acyl-carrier protein] ⇌ a 2,3,4-saturated fatty acyl-[acp] + NAD(+) | intracellular | 1.3.1.9 | MetaCyc_GJ9Q_311_MONOMER | -
MNXR36837_i | CO(2) + a 3-oxoacyl-[acp] + holo-[acyl-carrier protein] ⇌ a 2,3,4-saturated fatty acyl-[acp] + a malonyl-[acp] | intracellular | 2.3.1.41 | MetaCyc_GJ9Q_2367_MONOMER | -
MNXR63931_i | a 1,2-diacylglycerol-3-phosphate + holo-[acyl-carrier protein] ⇌ 1-acyl-sn-glycerol 3-phosphate + a 2,3,4-saturated fatty acyl-[acp] | intracellular | 2.3.1.51 | - | -
MNXR61131_i: acyl-ACP:1-acyl-sn-glycerol-3-phosphate 2-O-acyltransferase | a 1,2-diacylglycerol-3-phosphate + holo-[acyl-carrier protein] ⇌ 1-acyl-sn-glycerol 3-phosphate + acyl-[acyl-carrier protein] | intracellular | 2.3.1.51 | MetaCyc_GJ9Q_441_MONOMER | -
MNXR56671_i: acyl-[acyl-carrier-protein]:NAD+ oxidoreductase | H(+) + NADH(2-) + a trans-2-enoyl-[acyl-carrier protein] ⇌ NAD(+) + acyl-[acyl-carrier protein] | intracellular | 1.3.1.9 | MetaCyc_GJ9Q_311_MONOMER | -
MNXR61508_i | CO(2) + a 3-oxoacyl-[acp] + holo-[acyl-carrier protein] ⇌ a malonyl-[acp] + acyl-[acyl-carrier protein] | intracellular | 2.3.1.41 | MetaCyc_GJ9Q_2606_MONOMER | -
MNXR64033_i | a cis-delta7-C26:1-[acp] + a malonyl-[acp] ⇌ a cis-delta9-3-oxo-C28:1-[acp] + CO(2) + holo-[acyl-carrier protein] | intracellular | 2.3.1.41 | MetaCyc_GJ9Q_2606_MONOMER | -
MNXR64035_i | H(+) + a cis-delta9-3-oxo-C28:1-[acp] + NADPH ⇌ a cis-delta9-3-hydroxyC28:1-[acp] + NADP(+) | intracellular | 1.1.1.100 | - | -
MNXR24132_i | H(+) + a trans-Δ3-cis-Δ5-dodecenoyl-[acp] + NADPH ⇌ a cis-Δ5-dodecenoyl-[acp] + NADP(+) | intracellular | 1.3.1.10 | - | -
MNXR37315_i | a 3-oxo-cis-Δ7-tetradecenoyl-[acp] + CO(2) + holo-[acyl-carrier protein] ⇌ a cis-Δ5-dodecenoyl-[acp] + a malonyl-[acp] | intracellular | 2.3.1.41 | MetaCyc_GJ9Q_2606_MONOMER | -
MNXR37316_i | a 3-oxo-cis-Δ9-hexadecenoyl-[acp] + CO(2) + holo-[acyl-carrier protein] ⇌ a cis-Δ7-tetradecenoyl-[acp] + a malonyl-[acp] | intracellular | 2.3.1.41 | MetaCyc_GJ9Q_2606_MONOMER | -
MNXR20967_i | H(+) + a trans-Δ3-cis-Δ7-tetradecenoyl-[acp] + NADPH ⇌ a cis-Δ7-tetradecenoyl-[acp] + NADP(+) | intracellular | 1.3.1.10 | - | -
MNXR24381_i | a (1'-hydroxy-3',5'-dioxo-2'-(3''-oxobutanoyl)cyclohexyl)-3,5-dioxohexanethioate-[PKS-acp] + NADPH ⇌ a (1',5'-dihydroxy-3'-oxo-2'-(3''-oxobutanoyl)cyclohexyl)-3,5-dioxohexanethioate-[PKS-acp] + NADP(+) | intracellular | 1.3.1.- | MetaCyc_GJ9Q_73_MONOMER or MetaCyc_GJ9Q_432_MONOMER or MetaCyc_GJ9Q_549_MONOMER or MetaCyc_GJ9Q_798_MONOMER or MetaCyc_GJ9Q_820_MONOMER | -
MNXR36761_i | H2O + NADP(+) + 6-methoxy-2-octaprenylhydroquinone ⇌ H(+) + 2-methoxy-6-(all-trans-octaprenyl)phenol + dioxygen + NADPH | intracellular | 1.14.13.- | - | -
MNXR21085_i | H(+) + 2-hydroxy-5-carboxymuconate-6-semialdehyde ⇌ 3,4-dihydroxybenzoate + dioxygen | intracellular | - | - | -
MNXR26753_i | 2 plastoquinol-9 + dioxygen ⇌ 2 plastoquinone-9 + 2 H2O + 4 hnu | intracellular | 1.10.3.9 | MetaCyc_GJ9Q_1295_MONOMER or MetaCyc_GJ9Q_1304_MONOMER | -
MNXR22015_i | plastoquinol-9 + 9,9',15-tri-cis-zeta-carotene ⇌ plastoquinone-9 + 15,9'-di-cis-phytofluene | intracellular | 1.3.5.5 | MetaCyc_GJ9Q_1018_MONOMER | -
MNXR22014_i | plastoquinol-9 + 15,9'-di-cis-phytofluene ⇌ plastoquinone-9 + 15-cis-phytoene | intracellular | 1.3.5.5 | MetaCyc_GJ9Q_1018_MONOMER | -
MNXR21412_i | 2 plastoquinol-9 + 9,9',15-tri-cis-zeta-carotene ⇌ 2 plastoquinone-9 + 15-cis-phytoene | intracellular | 1.3.5.5 | MetaCyc_GJ9Q_1018_MONOMER | -
MNXR62927_i | 2 trans,trans,cis-Geranylgeranyl diphosphate ⇌ 2 diphosphate(3-) + 15-cis-phytoene | intracellular | 2.5.1.32 | MetaCyc_GJ9Q_1511_MONOMER | -
MNXR24114_i | H(+) + an apo glycine-cleavage complex H protein + lipoate + ATP ⇌ diphosphate(3-) + AMP + a [glycine-cleavage complex H protein] N6-lipoyl-L-lysine | intracellular | 2.7.7.63 | MetaCyc_GJ9Q_983_MONOMER | -
MNXR62758_i | AMP + a [glycine-cleavage complex H protein] N6-lipoyl-L-lysine ⇌ an apo glycine-cleavage complex H protein + lipoyl-AMP(1-) | intracellular | 2.7.7.63 | - | -
MNXR63595_i | AMP + a [lipoyl-carrier protein] N6-lipoyl-L-lysine ⇌ lipoyl-AMP(1-) + lipoylprotein | intracellular | 2.7.7.63 | MetaCyc_GJ9Q_983_MONOMER | -
MNXR63989_i | an octanoyl-[acp] + lipoylprotein ⇌ a [lipoyl-carrier protein] N6-octanoyl-L-lysine + holo-[acyl-carrier protein] | intracellular | 2.3.1.181 | MetaCyc_GJ9Q_848_MONOMER | -
MNXR63990_i | 2 5'-deoxyadenosine + 2 L-methionine zwitterion + a [lipoyl-carrier protein] N6-lipoyl-L-lysine ⇌ 2 S-adenosyl-L-methionine + a [lipoyl-carrier protein] N6-octanoyl-L-lysine + 2 hydrogen sulfide | intracellular | 2.8.1.8 | MetaCyc_GJ9Q_849_MONOMER | -
MNXR62756_i | a [glycine-cleavage complex H protein] N6-octanoyl-L-lysine + lipoylprotein ⇌ a [lipoyl-carrier protein] N6-octanoyl-L-lysine + glycine cleavage system lipoyl carrier | intracellular | 2.3.1.- | - | -
MNXR63877_i | ATP + octanoate + lipoylprotein ⇌ diphosphate(3-) + AMP + a [lipoyl-carrier protein] N6-octanoyl-L-lysine | intracellular | - | - | -
MNXR14612_i | diphosphate(3-) + RNA ⇌ RNA + ribonucleoside triphosphate | intracellular | 2.7.7.48, 2.7.7.6 | MetaCyc_GJ9Q_838_MONOMER or MetaCyc_GJ9Q_2927_MONOMER or MetaCyc_GJ9Q_837_MONOMER | -
MNXR17217_i | RNA + ribonucleoside diphosphate ⇌ RNA + phosphate | intracellular | 2.7.7.56, 2.7.7.8 | MetaCyc_GJ9Q_2055_MONOMER or MetaCyc_GJ9Q_1195_MONOMER | -
MNXR61660_i | RNA + H2O ⇌ a 3' phosphooligonucleotide + nucleoside 3'-phosphate | intracellular | 3.1.27.1, 3.1.27.5 | MetaCyc_GJ9Q_2583_MONOMER | -
MNXR56468_i: Nucleoside-2',3'-cyclic-phosphate 3'-nucleotidohydrolase | H2O + a nucleoside 2',3'-cyclic phosphate ⇌ H(+) + nucleoside 3'-phosphate | intracellular | 3.1.4.16 | MetaCyc_GJ9Q_875_MONOMER | -
MNXR36946_i | H2O + ribonucleoside triphosphate ⇌ H(+) + diphosphate(3-) + a nucleoside monophosphate | intracellular | 3.6.1.19 | MetaCyc_GJ9Q_399_MONOMER or MetaCyc_GJ9Q_1180_MONOMER | -
MNXR61655_i | H2O + a RNA-DNA hybrid ⇌ DNA + a nucleoside monophosphate | intracellular | 3.1.26.4 | MetaCyc_GJ9Q_456_MONOMER | -
MNXR36848_i | a nucleoside monophosphate ⇌ RNase II degradation substrate mRNA | intracellular | 3.1.13.1 | MetaCyc_GJ9Q_2583_MONOMER or MetaCyc_GJ9Q_2260_MONOMER | -
MNXR37998_i | a tRNA precursor with a 5' extension and a long 3' trailer ⇌ a tRNA precursor with a 5' extension and a short 3' extension + a nucleoside monophosphate | intracellular | 3.1.13.1 | MetaCyc_GJ9Q_2583_MONOMER or MetaCyc_GJ9Q_2260_MONOMER | -
MNXR38001_i | a tRNA precursor with a 5' extension and a short 3' extension ⇌ a tRNA precursor with a 5' extension + a nucleoside monophosphate | intracellular | 3.1.13.5 | - | -
MNXR37944_i | a tRNA precursor with a 5' extension and a long 3' trailer ⇌ a tRNA precursor with a 5' extension + a nucleoside monophosphate | intracellular | 3.1.13.1 | MetaCyc_GJ9Q_2260_MONOMER | -
MNXR24308_i | a tRNA precursor with a 5' extension ⇌ a single-stranded RNA + an uncharged tRNA | intracellular | 3.1.26.5 | MetaCyc_GJ9Q_2583_MONOMER | -
MNXR19663_i | RNase III mRNA processing substrate ⇌ RNase III processing product mRNA + 2 a single-stranded RNA | intracellular | 3.1.26.3 | MetaCyc_GJ9Q_2583_MONOMER | -
MNXR24321_i | RNase E mRNA processing substrate ⇌ RNase E processing product mRNA + a single-stranded RNA | intracellular | 3.1.26.12 | MetaCyc_GJ9Q_2583_MONOMER | -
MNXR19661_i | RNase E degradation substrate mRNA ⇌ a single-stranded RNA | intracellular | 3.1.26.12 | MetaCyc_GJ9Q_2583_MONOMER | -
MNXR24322_i | 5S rRNA + 2 a single-stranded RNA ⇌ 9S rRNA | intracellular | 3.1.26.12 | MetaCyc_GJ9Q_2583_MONOMER | -
MNXR19665_i | a tRNA precursor with a 5' extension and a short 3' extension ⇌ a single-stranded RNA + a tRNA precursor with a short 3' extension | intracellular | 3.1.26.5 | MetaCyc_GJ9Q_1565_MONOMER or MetaCyc_GJ9Q_2583_MONOMER | -
MNXR24323_i | RNase G degradation substrate mRNA ⇌ 2 a single-stranded RNA | intracellular | 3.1.26.12 | MetaCyc_GJ9Q_2583_MONOMER | -
MNXR38002_i | a tRNA precursor with a short 3' extension ⇌ an uncharged tRNA + a nucleoside monophosphate | intracellular | 3.1.13.5 | - | -
MNXR38000_i | ribonucleoside diphosphate + an uncharged tRNA ⇌ a tRNA precursor with a short 3' extension + phosphate | intracellular | 2.7.7.56 | MetaCyc_GJ9Q_1195_MONOMER | -
MNXR38004_i | a nucleoside monophosphate ⇌ mutated tRNA | intracellular | 3.1.13.1 | MetaCyc_GJ9Q_2260_MONOMER | -
MNXR61637_i | H2O + single-stranded DNA ⇌ a single-stranded oligodeoxyribonucleotide + a nucleoside monophosphate | intracellular | 3.1.11.6 | MetaCyc_GJ9Q_3665_MONOMER | -
MNXR36394_i: 5'-ribonucleotide phosphohydrolase | H2O + a nucleoside monophosphate ⇌ ribonucleoside + phosphate | intracellular | 3.1.3.31, 3.1.3.5 | MetaCyc_GJ9Q_2528_MONOMER or MetaCyc_GJ9Q_1092_MONOMER | -
MNXR37999_i | ribonucleoside diphosphate + a tRNA precursor with a 5' extension ⇌ a tRNA precursor with a 5' extension and a short 3' extension + phosphate | intracellular | 2.7.7.56 | MetaCyc_GJ9Q_1195_MONOMER | -
MNXR24313_i | a polycistronic tRNA precursor ⇌ a tRNA precursor with a 5' extension and a short 3' extension + a polycistronic tRNA precursor | intracellular | 3.1.26.12 | MetaCyc_GJ9Q_2583_MONOMER | -
MNXR24306_i | a polycistronic tRNA precursor ⇌ a polycistronic tRNA precursor + a tRNA precursor with a 5' extension and a long 3' trailer | intracellular | 3.1.26.12 | MetaCyc_GJ9Q_2583_MONOMER | -